# De Novo Triacylglycerol Biosynthesis TG(a-21:0/17:0/i-12:0) (SMP0106771, PW107812)

Organism: Rattus norvegicus
Category: Metabolite Pathway / Metabolic

## Summary
A triglyceride (TG, triacylglycerol, TAG, or triacylglyceride) is an ester derived from glycerol and three fatty acids. Triglycerides are the main constituents of body fat in humans and other animals, as well as vegetable fat. They are also present in the blood to enable the bidirectional transference of adipose fat and blood glucose from the liver, and are a major component of human skin oils (Wikipedia). De novo biosynthesis of triglycerides is also known as the phosphatidic acid pathway, and it is mainly associated with the liver and adipose tissue. All membrane-localized enzymes are coloured dark green in the image. First, dihydroxyacetone phosphate (or glycerone phosphate) from glycolysis is used by the cytosolic enzyme glycerol-3-phosphate dehydrogenase [NAD(+)] to synthesize sn-glycerol 3-phosphate. Second, the mitochondrial outer membrane enzyme glycerol-3-phosphate acyltransferase esterifies an acyl-group to the sn-1 position of sn-glycerol 3-phosphate to form 1-acyl-sn-glycerol 3-phosphate (lysophosphatidic acid or LPA). The next three steps are localized to the endoplasmic reticulum membrane. The enzyme 1-acyl-sn-glycerol-3-phosphate acyltransferase converts LPA into phosphatidic acid (1,2-diacyl-sn-glycerol 3-phosphate) by esterifying an acyl-group to the sn-2 position of the glycerol backbone. Next, magnesium-dependent phosphatidate phosphatase catalyzes the conversion of phosphatidic acid into diacylglycerol. Last, the enzyme diacylglycerol O-acyltransferase synthesizes triacylglycerol from diacylglycerol and a fatty acyl-CoA.

## Steps
1. NADH + Dihydroxyacetone phosphate + Hydrogen Ion => NAD + Glycerol 3-phosphate; catalysed by Glycerol-3-phosphate dehydrogenase [NAD(+)], cytoplasmic (Gpd1l)
2. Anteisoheneicosanoyl-CoA + Glycerol 3-phosphate => Coenzyme A + LPA(a-21:0/0:0); catalysed by Glycerol-3-phosphate acyltransferase 2, mitochondrial (Gpat2)
3. Transport: LPA(a-21:0/0:0) [Mitochondrial Outer Membrane] => LPA(a-21:0/0:0) [Endoplasmic Reticulum Membrane]
4. Heptadecanoyl-CoA + LPA(a-21:0/0:0) => Coenzyme A + PA(a-21:0/17:0); catalysed by 1-acylglycerol-3-phosphate O-acyltransferase 1
5. Water + PA(a-21:0/17:0) => DG(a-21:0/17:0/0:0) + Phosphate; catalysed by Lipin 2
6. Isododecanoyl-CoA + DG(a-21:0/17:0/0:0) => Coenzyme A + TG(a-21:0/17:0/i-12:0); catalysed by Diacylglycerol O-acyltransferase (Dgat1)

## Linked pathways
Glycolysis via Dihydroxyacetone phosphate

## Proteins
Glycerol-3-phosphate dehydrogenase [NAD(+)] (Gpd1l, D3ZAP9); Glycerol-3-phosphate acyltransferase 2, mitochondrial (Gpat2, D3ZI76); 1-acylglycerol-3-phosphate O-acyltransferase 1; Lipin 2; Diacylglycerol O-acyltransferase 1 (Dgat1, Q9ERM3)

## Metabolites
Anteisoheneicosanoyl-CoA; Coenzyme A; DG(a-21:0/17:0/0:0); Dihydroxyacetone phosphate; Glycerol 3-phosphate; Heptadecanoyl-CoA; Hydrogen Ion; Isododecanoyl-CoA; LPA(a-21:0/0:0); NAD; NADH; PA(a-21:0/17:0); Phosphate; TG(a-21:0/17:0/i-12:0); Water

## References
PMID 15057822, PMID 22673903